Biosynthesis of amino acids - Helicobacter pylori Shi169
KEGG pathway hhq01230
Organism: Helicobacter pylori Shi169 (Prokaryotes > Bacteria > Campylobacterota > Helicobacter)
Derived from the reference map by orthology, which does not show that the pathway is active here.
Only part of this genome's gene assignments is listed here.
Class: Pathway map

This map presents a modular architecture of the biosynthesis pathways of twenty amino acids, which may be viewed as consisting of the core part and its extensions. The core part is the KEGG module for conversion of three-carbon compounds from glyceraldehyde-3P to pyruvate, together with the pathways around serine and glycine. This KEGG module is the most conserved one in the KEGG MODULE database and is found in almost all the completely sequenced genomes. The extensions are the pathways containing the reaction modules RM001, RM033, RM032, and RM002 for biosynthesis of branched-chain amino acids (left) and basic amino acids (bottom), and the pathways for biosynthesis of histidine and aromatic amino acids (top right). It is interesting to note that the so-called essential amino acids that cannot be synthesized in human and other organisms generally appear in these extensions. Furthermore, the bottom extension of basic amino acids appears to be most divergent containing multiple pathways for lysine biosynthesis and multiple gene sets for arginine biosynthesis.

Shikimate pathway, phosphoenolpyruvate + erythrose-4P => chorismate (module M00022, complete in this genome)
1. Phosphoenolpyruvate + D-Erythrose 4-phosphate => 2-Dehydro-3-deoxy-D-arabino-heptonate 7-phosphate. Phosphoenolpyruvate + D-Erythrose 4-phosphate + H2O <=> 2-Dehydro-3-deoxy-D-arabino-heptonate 7-phosphate + Orthophosphate (R01826, EC 2.5.1.54). Catalysed by 3-deoxy-7-phosphoheptulonate synthase: HPSH169_00645.
2. 2-Dehydro-3-deoxy-D-arabino-heptonate 7-phosphate => 3-Dehydroquinate. 2-Dehydro-3-deoxy-D-arabino-heptonate 7-phosphate <=> 3-Dehydroquinate + Orthophosphate (R03083, EC 4.2.3.4). Catalysed by 3-dehydroquinate synthase: aroB (HPSH169_01600).
3. 3-Dehydroquinate => 3-Dehydroshikimate. 3-Dehydroquinate <=> 3-Dehydroshikimate + H2O (R03084, EC 4.2.1.10). Catalysed by 3-dehydroquinate dehydratase II: HPSH169_02235.
4. 3-Dehydroshikimate => Shikimate. Shikimate + NADP+ <=> 3-Dehydroshikimate + NADPH + H+ (R02413, EC 1.1.1.25). Catalysed by shikimate dehydrogenase: aroE (HPSH169_06215).
5. Shikimate => Shikimate 3-phosphate. ATP + Shikimate <=> ADP + Shikimate 3-phosphate (R02412, EC 2.7.1.71). Catalysed by shikimate kinase: aroK (HPSH169_00765).
6. Shikimate 3-phosphate => 5-O-(1-Carboxyvinyl)-3-phosphoshikimate. Phosphoenolpyruvate + Shikimate 3-phosphate <=> Orthophosphate + 5-O-(1-Carboxyvinyl)-3-phosphoshikimate (R03460, EC 2.5.1.19). Catalysed by 3-phosphoshikimate 1-carboxyvinyltransferase: HPSH169_05190.
7. 5-O-(1-Carboxyvinyl)-3-phosphoshikimate => Chorismate. 5-O-(1-Carboxyvinyl)-3-phosphoshikimate <=> Chorismate + Orthophosphate (R01714, EC 4.2.3.5). Catalysed by chorismate synthase: HPSH169_03400.

Tryptophan biosynthesis, chorismate => tryptophan (module M00023, complete in this genome)
1. Chorismate => Anthranilate. Chorismate + Ammonia <=> Anthranilate + Pyruvate + H2O (R00985, EC 4.1.3.27). Catalysed by anthranilate synthase component I: HPSH169_06375; anthranilate synthase component II: HPSH169_06370. Alternatively: Chorismate + L-Glutamine <=> Anthranilate + Pyruvate + L-Glutamate (R00986, EC 4.1.3.27). Catalysed by anthranilate synthase component I: HPSH169_06375; anthranilate synthase component II: HPSH169_06370.
2. Anthranilate => N-(5-Phospho-D-ribosyl)anthranilate. N-(5-Phospho-D-ribosyl)anthranilate + Diphosphate <=> Anthranilate + 5-Phospho-alpha-D-ribose 1-diphosphate (R01073, EC 2.4.2.18). Catalysed by anthranilate phosphoribosyltransferase: trpD (HPSH169_06365).
3. N-(5-Phospho-D-ribosyl)anthranilate <=> 1-(2-Carboxyphenylamino)-1-deoxy-D-ribulose 5-phosphate (R03509, EC 5.3.1.24). Catalysed by indole-3-glycerol phosphate synthase / phosphoribosylanthranilate isomerase: HPSH169_06360.
4. 1-(2-Carboxyphenylamino)-1-deoxy-D-ribulose 5-phosphate => Indoleglycerol phosphate. 1-(2-Carboxyphenylamino)-1-deoxy-D-ribulose 5-phosphate <=> Indoleglycerol phosphate + CO2 + H2O (R03508, EC 4.1.1.48). Catalysed by indole-3-glycerol phosphate synthase: HPSH169_01565; indole-3-glycerol phosphate synthase / phosphoribosylanthranilate isomerase: HPSH169_06360.
5. Indoleglycerol phosphate => L-Tryptophan. L-Serine + Indoleglycerol phosphate <=> L-Tryptophan + D-Glyceraldehyde 3-phosphate + H2O (R02722, EC 4.2.1.20). Catalysed by tryptophan synthase alpha chain: trpA (HPSH169_06350); tryptophan synthase beta chain: HPSH169_06355.

Threonine biosynthesis, aspartate => homoserine => threonine (module M00018, complete in this genome)
1. L-Aspartate => 4-Phospho-L-aspartate. ATP + L-Aspartate <=> ADP + 4-Phospho-L-aspartate (R00480, EC 2.7.2.4). Catalysed by aspartate kinase: HPSH169_06105.
2. 4-Phospho-L-aspartate => L-Aspartate 4-semialdehyde. L-Aspartate 4-semialdehyde + Orthophosphate + NADP+ <=> 4-Phospho-L-aspartate + NADPH + H+ (R02291, EC 1.2.1.11). Catalysed by aspartate-semialdehyde dehydrogenase: HPSH169_05910.
3. L-Aspartate 4-semialdehyde => L-Homoserine. L-Homoserine + NAD+ <=> L-Aspartate 4-semialdehyde + NADH + H+ (R01773, EC 1.1.1.3). Catalysed by homoserine dehydrogenase: HPSH169_04210. Alternatively: L-Homoserine + NADP+ <=> L-Aspartate 4-semialdehyde + NADPH + H+ (R01775, EC 1.1.1.3). Catalysed by homoserine dehydrogenase: HPSH169_04210.
4. L-Homoserine => O-Phospho-L-homoserine. ATP + L-Homoserine <=> ADP + O-Phospho-L-homoserine (R01771, EC 2.7.1.39). Catalysed by homoserine kinase: HPSH169_02170.
5. O-Phospho-L-homoserine => L-Threonine. O-Phospho-L-homoserine + H2O <=> L-Threonine + Orthophosphate (R01466, EC 4.2.3.1). Catalysed by threonine synthase: HPSH169_00470.

Pentose phosphate pathway, non-oxidative phase, fructose-6P => ribose-5P (module M00007, complete in this genome)
1. D-Fructose 6-phosphate + D-Glyceraldehyde 3-phosphate <=> D-Erythrose 4-phosphate + D-Xylulose 5-phosphate (R01067, EC 2.2.1.1). Catalysed by transketolase: HPSH169_01980.
2. D-Erythrose 4-phosphate + D-Fructose 6-phosphate <=> Sedoheptulose 7-phosphate + D-Glyceraldehyde 3-phosphate. Sedoheptulose 7-phosphate + D-Glyceraldehyde 3-phosphate <=> D-Erythrose 4-phosphate + D-Fructose 6-phosphate (R08575, EC 2.2.1.2). Catalysed by transaldolase: HPSH169_07365.
3. Sedoheptulose 7-phosphate + D-Glyceraldehyde 3-phosphate <=> D-Ribose 5-phosphate + D-Xylulose 5-phosphate (R01641, EC 2.2.1.1). Catalysed by transketolase: HPSH169_01980.
4. D-Xylulose 5-phosphate <=> D-Ribulose 5-phosphate. D-Ribulose 5-phosphate <=> D-Xylulose 5-phosphate (R01529, EC 5.1.3.1). Catalysed by ribulose-phosphate 3-epimerase: HPSH169_07670.
5. D-Ribulose 5-phosphate <=> D-Ribose 5-phosphate. D-Ribose 5-phosphate <=> D-Ribulose 5-phosphate (R01056, EC 5.3.1.6). Catalysed by ribose 5-phosphate isomerase B: HPSH169_02955.

Citrate cycle, first carbon oxidation, oxaloacetate => 2-oxoglutarate (module M00010, complete in this genome)
1. Oxaloacetate + Acetyl-CoA => Citrate. Citrate + CoA <=> Acetyl-CoA + H2O + Oxaloacetate (R00351, EC 2.3.3.1). Catalysed by citrate synthase: gltA (HPSH169_00120).
2. Citrate => Isocitrate. Citrate <=> cis-Aconitate + H2O (R01325, EC 4.2.1.3). Catalysed by aconitate hydratase 2 / 2-methylisocitrate dehydratase: HPSH169_03995. Then: Isocitrate <=> cis-Aconitate + H2O (R01900, EC 4.2.1.3). Catalysed by aconitate hydratase 2 / 2-methylisocitrate dehydratase: HPSH169_03995. Alternatively: Citrate <=> Isocitrate (R01324, EC 4.2.1.3). Catalysed by aconitate hydratase 2 / 2-methylisocitrate dehydratase: HPSH169_03995.
3. Isocitrate => 2-Oxoglutarate. Isocitrate + NADP+ <=> Oxalosuccinate + NADPH + H+ (R01899, EC 1.1.1.42). Catalysed by isocitrate dehydrogenase: HPSH169_00125. Then: Oxalosuccinate <=> 2-Oxoglutarate + CO2 (R00268, EC 1.1.1.42). Catalysed by isocitrate dehydrogenase: HPSH169_00125. Alternatively: Isocitrate + NADP+ <=> 2-Oxoglutarate + CO2 + NADPH + H+ (R00267, EC 1.1.1.42). Catalysed by isocitrate dehydrogenase: HPSH169_00125.

Cysteine biosynthesis, serine => cysteine (module M00021, complete in this genome)
1. L-Serine => O-Acetyl-L-serine. L-Serine + Acetyl-CoA <=> O-Acetyl-L-serine + CoA (R00586, EC 2.3.1.30). Catalysed by serine O-acetyltransferase: HPSH169_06020.
2. O-Acetyl-L-serine + Hydrogen sulfide => L-Cysteine. O-Acetyl-L-serine + Hydrogen sulfide <=> L-Cysteine + Acetate (R00897, EC 2.5.1.47). Catalysed by cysteine synthase: HPSH169_00515.

Lysine biosynthesis, succinyl-DAP pathway, aspartate => lysine (module M00016, partly present)
1. L-Aspartate => 4-Phospho-L-aspartate. Reaction R00480 (HPSH169_06105), as in step 1 of module M00018.
2. 4-Phospho-L-aspartate => L-Aspartate 4-semialdehyde. Reaction R02291 (HPSH169_05910), as in step 2 of module M00018.
3. L-Aspartate 4-semialdehyde => (2S,4S)-4-Hydroxy-2,3,4,5-tetrahydrodipicolinate. L-Aspartate 4-semialdehyde + Pyruvate <=> (2S,4S)-4-Hydroxy-2,3,4,5-tetrahydrodipicolinate + H2O (R10147, EC 4.3.3.7). Catalysed by 4-hydroxy-tetrahydrodipicolinate synthase: HPSH169_02360.
4. (2S,4S)-4-Hydroxy-2,3,4,5-tetrahydrodipicolinate => 2,3,4,5-Tetrahydrodipicolinate. 2,3,4,5-Tetrahydrodipicolinate + NAD+ + H2O <=> (2S,4S)-4-Hydroxy-2,3,4,5-tetrahydrodipicolinate + NADH + H+ (R04198, EC 1.17.1.8). Catalysed by 4-hydroxy-tetrahydrodipicolinate reductase: HPSH169_02615. Alternatively: 2,3,4,5-Tetrahydrodipicolinate + NADP+ + H2O <=> (2S,4S)-4-Hydroxy-2,3,4,5-tetrahydrodipicolinate + NADPH + H+ (R04199, EC 1.17.1.8). Catalysed by 4-hydroxy-tetrahydrodipicolinate reductase: HPSH169_02615.
5. 2,3,4,5-Tetrahydrodipicolinate => N-Succinyl-2-L-amino-6-oxoheptanedioate. Succinyl-CoA + 2,3,4,5-Tetrahydrodipicolinate + H2O <=> CoA + N-Succinyl-2-L-amino-6-oxoheptanedioate (R04365, EC 2.3.1.117). Catalysed by 2,3,4,5-tetrahydropyridine-2,6-dicarboxylate N-succinyltransferase: HPSH169_03225.
6. N-Succinyl-2-L-amino-6-oxoheptanedioate => N-Succinyl-LL-2,6-diaminoheptanedioate. Reaction R04475.
7. N-Succinyl-LL-2,6-diaminoheptanedioate => LL-2,6-Diaminoheptanedioate. N-Succinyl-LL-2,6-diaminoheptanedioate + H2O <=> Succinate + LL-2,6-Diaminoheptanedioate (R02734, EC 3.5.1.18). Catalysed by succinyl-diaminopimelate desuccinylase: HPSH169_01225.
8. LL-2,6-Diaminoheptanedioate <=> meso-2,6-Diaminoheptanedioate (R02735, EC 5.1.1.7). Catalysed by diaminopimelate epimerase: dapF (HPSH169_02915).
9. meso-2,6-Diaminoheptanedioate => L-Lysine. meso-2,6-Diaminoheptanedioate <=> L-Lysine + CO2 (R00451, EC 4.1.1.20). Catalysed by diaminopimelate decarboxylase: HPSH169_01635.

Valine/isoleucine biosynthesis, pyruvate => valine / 2-oxobutanoate => isoleucine (module M00019, partly present)
1. Pyruvate => (S)-2-Acetolactate. Reaction R00226.
2. (S)-2-Acetolactate <=> 3-Hydroxy-3-methyl-2-oxobutanoic acid (R05071, EC 1.1.1.86). Catalysed by ketol-acid reductoisomerase: HPSH169_01835.
3. 3-Hydroxy-3-methyl-2-oxobutanoic acid => (R)-2,3-Dihydroxy-3-methylbutanoate. (R)-2,3-Dihydroxy-3-methylbutanoate + NADP+ <=> 3-Hydroxy-3-methyl-2-oxobutanoic acid + NADPH + H+ (R04440, EC 1.1.1.86). Catalysed by ketol-acid reductoisomerase: HPSH169_01835.
  Alternative to steps 2-3: (S)-2-Acetolactate => (R)-2,3-Dihydroxy-3-methylbutanoate. (R)-2,3-Dihydroxy-3-methylbutanoate + NADP+ <=> (S)-2-Acetolactate + NADPH + H+ (R04439, EC 1.1.1.86). Catalysed by ketol-acid reductoisomerase: HPSH169_01835.
4. (R)-2,3-Dihydroxy-3-methylbutanoate => 3-Methyl-2-oxobutanoic acid. Reaction R04441.
5. 3-Methyl-2-oxobutanoic acid <=> L-Valine. L-Valine + 2-Oxoglutarate <=> 3-Methyl-2-oxobutanoic acid + L-Glutamate (R01214, EC 2.6.1.42). Catalysed by branched-chain amino acid aminotransferase: HPSH169_07225.
6. New starting compound: 2-Oxobutanoate => (S)-2-Aceto-2-hydroxybutanoate. Reaction R08648.
7. (S)-2-Aceto-2-hydroxybutanoate <=> (R)-3-Hydroxy-3-methyl-2-oxopentanoate (R05069, EC 1.1.1.86). Catalysed by ketol-acid reductoisomerase: HPSH169_01835.
8. (R)-3-Hydroxy-3-methyl-2-oxopentanoate => (R)-2,3-Dihydroxy-3-methylpentanoate. (R)-2,3-Dihydroxy-3-methylpentanoate + NADP+ <=> (R)-3-Hydroxy-3-methyl-2-oxopentanoate + NADPH + H+ (R05068, EC 1.1.1.86). Catalysed by ketol-acid reductoisomerase: HPSH169_01835.
9. (R)-2,3-Dihydroxy-3-methylpentanoate => (S)-3-Methyl-2-oxopentanoic acid. Reaction R05070.
10. (S)-3-Methyl-2-oxopentanoic acid <=> L-Isoleucine. L-Isoleucine + 2-Oxoglutarate <=> (S)-3-Methyl-2-oxopentanoic acid + L-Glutamate (R02199, EC 2.6.1.42). Catalysed by branched-chain amino acid aminotransferase: HPSH169_07225.

Glycolysis, core module involving three-carbon compounds (module M00002, partly present)
1. Glycerone phosphate <=> D-Glyceraldehyde 3-phosphate. D-Glyceraldehyde 3-phosphate <=> Glycerone phosphate (R01015, EC 5.3.1.1). Catalysed by triosephosphate isomerase (TIM): tpiA (HPSH169_00955).
2. D-Glyceraldehyde 3-phosphate <=> 3-Phospho-D-glyceroyl phosphate. D-Glyceraldehyde 3-phosphate + Orthophosphate + NAD+ <=> 3-Phospho-D-glyceroyl phosphate + NADH + H+ (R01061, EC 1.2.1.12). Catalysed by glyceraldehyde 3-phosphate dehydrogenase (phosphorylating): HPSH169_04675, HPSH169_06690.
3. 3-Phospho-D-glyceroyl phosphate <=> 3-Phospho-D-glycerate. ATP + 3-Phospho-D-glycerate <=> ADP + 3-Phospho-D-glyceroyl phosphate (R01512, EC 2.7.2.3). Catalysed by phosphoglycerate kinase: pgk (HPSH169_06685).
4. 3-Phospho-D-glycerate <=> 2-Phospho-D-glycerate. 2-Phospho-D-glycerate <=> 3-Phospho-D-glycerate (R01518, EC 5.4.2.12). Catalysed by 2,3-bisphosphoglycerate-independent phosphoglycerate mutase: HPSH169_04970.
5. 2-Phospho-D-glycerate <=> Phosphoenolpyruvate. 2-Phospho-D-glycerate <=> Phosphoenolpyruvate + H2O (R00658, EC 4.2.1.11). Catalysed by enolase 1/2/3: eno (HPSH169_00750).
6. Phosphoenolpyruvate => Pyruvate. Reaction R00200.

Tyrosine biosynthesis, chorismate => HPP => tyrosine (module M00025, partly present)
1. Chorismate <=> Prephenate (R01715, EC 5.4.99.5). Catalysed by chorismate mutase: HPSH169_01640.
2. Prephenate => 3-(4-Hydroxyphenyl)pyruvate. Prephenate + NAD+ <=> 3-(4-Hydroxyphenyl)pyruvate + CO2 + NADH + H+ (R01728, EC 1.3.1.12). Catalysed by prephenate dehydrogenase: HPSH169_06870.
3. 3-(4-Hydroxyphenyl)pyruvate => L-Tyrosine. L-Tyrosine + 2-Oxoglutarate <=> 3-(4-Hydroxyphenyl)pyruvate + L-Glutamate (R00734, EC 2.6.1.1). Catalysed by aspartate aminotransferase: HPSH169_03445.

Serine biosynthesis, glycerate-3P => serine (module M00020, partly present)
1. 3-Phospho-D-glycerate <=> 3-Phosphonooxypyruvate. 3-Phospho-D-glycerate + NAD+ <=> 3-Phosphonooxypyruvate + NADH + H+ (R01513, EC 1.1.1.95). Catalysed by D-3-phosphoglycerate dehydrogenase / 2-oxoglutarate reductase: HPSH169_05210.
2. 3-Phosphonooxypyruvate <=> O-Phospho-L-serine. Reaction R04173.
3. O-Phospho-L-serine => L-Serine. O-Phospho-L-serine + H2O <=> L-Serine + Orthophosphate (R00582, EC 3.1.3.3). Catalysed by phosphoserine phosphatase: HPSH169_03345.

Further reactions
  L-Cystathionine => L-Homocysteine. L-Cystathionine + H2O <=> L-Homocysteine + Ammonia + Pyruvate (R01286, EC 4.4.1.13). Catalysed by cysteine-S-conjugate beta-lyase: HPSH169_00510.
  L-Methionine => S-Adenosyl-L-methionine. Orthophosphate + Diphosphate + S-Adenosyl-L-methionine <=> ATP + L-Methionine + H2O (R00177, EC 2.5.1.6). Catalysed by S-adenosylmethionine synthetase: HPSH169_00970.
  S-Ribosyl-L-homocysteine => L-Homocysteine. S-Ribosyl-L-homocysteine <=> (S)-4,5-Dihydroxypentane-2,3-dione + L-Homocysteine (R01291, EC 4.4.1.21). Catalysed by S-ribosylhomocysteine lyase: HPSH169_00505.
  L-Arginine => L-Ornithine + Urea. L-Arginine + H2O <=> L-Ornithine + Urea (R00551, EC 3.5.3.1). Catalysed by arginase: HPSH169_07600.
  D-Fructose 1,6-bisphosphate <=> D-Glyceraldehyde 3-phosphate. D-Fructose 1,6-bisphosphate <=> Glycerone phosphate + D-Glyceraldehyde 3-phosphate (R01068, EC 4.1.2.13). Catalysed by fructose-bisphosphate aldolase, class II: HPSH169_00855.
  (S)-1-Pyrroline-5-carboxylate => L-Proline. L-Proline + NADP+ <=> (S)-1-Pyrroline-5-carboxylate + NADPH + H+ (R01251, EC 1.5.1.2). Catalysed by pyrroline-5-carboxylate reductase: HPSH169_05725.
  Phenylpyruvate => L-Phenylalanine. L-Phenylalanine + 2-Oxoglutarate <=> Phenylpyruvate + L-Glutamate (R00694, EC 2.6.1.1). Catalysed by aspartate aminotransferase: HPSH169_03445.
  D-Ribose 5-phosphate => 5-Phospho-alpha-D-ribose 1-diphosphate. ATP + D-Ribose 5-phosphate <=> AMP + 5-Phospho-alpha-D-ribose 1-diphosphate (R01049, EC 2.7.6.1). Catalysed by ribose-phosphate pyrophosphokinase: HPSH169_03810.
  L-Aspartate <=> Oxaloacetate. L-Aspartate + 2-Oxoglutarate <=> Oxaloacetate + L-Glutamate (R00355, EC 2.6.1.1). Catalysed by aspartate aminotransferase: HPSH169_03445.
  L-Glutamate => L-Glutamine. ATP + L-Glutamate + Ammonia <=> ADP + Orthophosphate + L-Glutamine (R00253, EC 6.3.1.2). Catalysed by glutamine synthetase: HPSH169_02625.
  Glycine <=> L-Serine. 5,10-Methylenetetrahydrofolate + Glycine + H2O <=> Tetrahydrofolate + L-Serine (R00945, EC 2.1.2.1). Catalysed by glycine hydroxymethyltransferase: HPSH169_00895.
  L-Serine => Pyruvate. L-Serine <=> Pyruvate + Ammonia (R00220, EC 4.3.1.17). Catalysed by L-serine dehydratase: HPSH169_00630.
  (S)-1-Pyrroline-5-carboxylate => L-Proline. L-Proline + NAD+ <=> (S)-1-Pyrroline-5-carboxylate + NADH + H+ (R01248, EC 1.5.1.2). Catalysed by pyrroline-5-carboxylate reductase: HPSH169_05725.
  O-Phospho-L-serine => L-Cysteine. O-Phospho-L-serine + Hydrogen sulfide <=> L-Cysteine + Orthophosphate (R07274, EC 2.5.1.47). Catalysed by cysteine synthase: HPSH169_00515.
  L-Leucine <=> 4-Methyl-2-oxopentanoate. L-Leucine + 2-Oxoglutarate <=> 4-Methyl-2-oxopentanoate + L-Glutamate (R01090, EC 2.6.1.42). Catalysed by branched-chain amino acid aminotransferase: HPSH169_07225.

Modules complete in this genome
  Cysteine biosynthesis, serine => cysteine (M00021)
  Shikimate pathway, phosphoenolpyruvate + erythrose-4P => chorismate (M00022)
  Tryptophan biosynthesis, chorismate => tryptophan (M00023)
  Citrate cycle, first carbon oxidation, oxaloacetate => 2-oxoglutarate (M00010)
  PRPP biosynthesis, ribose-5P => PRPP (M00005)
  Pentose phosphate pathway, non-oxidative phase, fructose-6P => ribose-5P (M00007)
  Threonine biosynthesis, aspartate => homoserine => threonine (M00018)
